15070 (SBRG/Pseudomonas_putida_GEMs): Murein Recycling
Organism: an organism or community that the file does not name
34 reactions and 18 genes.
The model file names no subsystems; reactions are grouped by the subsystem or pathway that their identifiers have in BiGG, VMH, KEGG or MetaCyc, so a group may be only a fragment of its pathway.

- L-alanine-L-glutamate + H2O => L-Alanine + L-Glutamate in the cytosol. L alanyl gamma L glutamate peptidase (EC 3.4.13.18), encoded by PP_0980 or PP_2017.
- H2O + Two disacharide linked murein units, tripeptide crosslinked tetrapeptide (A2pm->D-ala) (middle of chain) => Two linked disacharide tetrapeptide and tripeptide murein units (uncrosslinked, middle of chain) in the compartment p. murein D D endopeptidase murein3px4p periplasm, encoded by PP_2098 or PP_3794.
- Two linked disacharide tetrapeptide and tripeptide murein units (uncrosslinked, middle of chain) => N-Acetyl-D-glucosamine(anhydrous)N-Acetylmuramyl-tripeptide + N-Acetyl-D-glucosamine(anhydrous)N-Acetylmuramyl-tetrapeptide in the compartment p. murein lytic transglycosylase murein4p3p periplasm, encoded by PP_4805 or PP_4971 or PP_2130.
- N-Acetyl-D-glucosamine(anhydrous)N-Acetylmuramyl-tripeptide + H2O => L-alanine-D-glutamate-meso-2,6-diaminoheptanedioate + N-Acetyl-D-glucosamine(anhydrous)N-Acetylmuramic acid in the compartment p. N Acetyl D glucosamine anhydrous N Acetylmuramyl tripeptide amidase periplasm, encoded by PP_4897.
- L-alanine-D-glutamate-meso-2,6-diaminoheptanedioate [compartment p] + ATP [cytosol] + H2O [cytosol] => L-alanine-D-glutamate-meso-2,6-diaminoheptanedioate [cytosol] + ADP [cytosol] + H+ [cytosol] + Phosphate [cytosol]. Tripeptide (LalaDgluMdap) transport via ABC system (periplasm), encoded by PP_4147 or PP_4148 or PP_4149 or PP_4150.
- L-alanine-D-glutamate-meso-2,6-diaminoheptanedioate + ATP + UDP-N-acetylmuramate => ADP + H+ + Phosphate + UDP-N-acetylmuramoyl-L-alanyl-D-gamma-glutamyl-meso-2,6-diaminopimelate in the cytosol. UDP N acetylmuramateL alanyl gamma D glutamyl meso diaminopimelate ligase, encoded by PP_0547. MetaNetX MNXR105115.
- N-Acetyl-D-glucosamine(anhydrous)N-Acetylmuramic acid [compartment p] + H+ [compartment p] => N-Acetyl-D-glucosamine(anhydrous)N-Acetylmuramic acid [cytosol] + H+ [cytosol]. GlcNAc anhMurNAc transport in via proton symport periplasm, encoded by PP_1355.
- N-Acetyl-D-glucosamine(anhydrous)N-Acetylmuramic acid + H2O => N-Acetyl-D-glucosamine + 1,6-anhydrous-N-Acetylmuramate in the cytosol. N Acetyl D glucosamine anhydrous N Acetylmuramyl beta 1 4 N acetylglucosaminidase, encoded by PP_2145.
- 1,6-anhydrous-N-Acetylmuramate + ATP + H2O => N-acetylmuramate 6-phosphate + ADP + H+ in the cytosol. 1 6 anhydrous N Acetylmuramate kinase, encoded by PP_0434.
- N-Acetyl-D-glucosamine(anhydrous)N-Acetylmuramyl-tripeptide [compartment p] + H+ [compartment p] => N-Acetyl-D-glucosamine(anhydrous)N-Acetylmuramyl-tripeptide [cytosol] + H+ [cytosol]. GlcNAc anhMurNAc tripeptide transport in via proton symport periplasm, encoded by PP_1355.
- N-Acetyl-D-glucosamine(anhydrous)N-Acetylmuramyl-tripeptide + H2O => L-alanine-D-glutamate-meso-2,6-diaminoheptanedioate + N-Acetyl-D-glucosamine(anhydrous)N-Acetylmuramic acid in the cytosol. N Acetyl D glucosamine anhydrous N Acetylmuramyl tripeptide amidase, encoded by PP_0789.
- N-Acetyl-D-glucosamine(anhydrous)N-Acetylmuramyl-tripeptide + H2O => N-Acetyl-D-glucosamine + 1,6-anhydrous-N-Acetylmuramyl-tripeptide in the cytosol. N Acetyl D glucosamine anhydrous N Acetylmuramyl tripeptide beta 1 4 N acetylglucosaminidase, encoded by PP_2145.
- 1,6-anhydrous-N-Acetylmuramyl-tripeptide + H2O => L-alanine-D-glutamate-meso-2,6-diaminoheptanedioate + 1,6-anhydrous-N-Acetylmuramate in the cytosol. anhydrous N Acetylmuramyl tripeptide amidase, encoded by PP_0789.
- N-Acetyl-D-glucosamine(anhydrous)N-Acetylmuramyl-tetrapeptide + H2O => L-alanine-D-glutamate-meso-2,6-diaminoheptanedioate-D-alanine + N-Acetyl-D-glucosamine(anhydrous)N-Acetylmuramic acid in the compartment p. N Acetyl D glucosamine anhydrous N Acetylmuramyl tetrapeptide amidase periplasm, encoded by PP_4897.
- L-alanine-D-glutamate-meso-2,6-diaminoheptanedioate-D-alanine + H2O => L-alanine-D-glutamate-meso-2,6-diaminoheptanedioate + D-Alanine in the compartment p. tetrapeptide L D carboxypeptidase periplasm, no gene assigned.
- L-alanine-D-glutamate-meso-2,6-diaminoheptanedioate-D-alanine [compartment p] + ATP [cytosol] + H2O [cytosol] => L-alanine-D-glutamate-meso-2,6-diaminoheptanedioate-D-alanine [cytosol] + ADP [cytosol] + H+ [cytosol] + Phosphate [cytosol]. Tetrapeptide (LalaDgluMdapDala) transport via ABC system (periplasm), encoded by PP_4147 or PP_4148 or PP_4149 or PP_4150.
- L-alanine-D-glutamate-meso-2,6-diaminoheptanedioate-D-alanine + H2O => L-alanine-D-glutamate-meso-2,6-diaminoheptanedioate + D-Alanine in the cytosol. tetrapeptide L D carboxypeptidase, encoded by PP_4799. MetaNetX MNXR105116.
- L-alanine-D-glutamate-meso-2,6-diaminoheptanedioate-D-alanine + ATP + UDP-N-acetylmuramate => ADP + H+ + Phosphate + UDP-N-acetylmuramoyl-L-alanyl-D-gamma-glutamyl-meso-2,6-diaminopimelate-D-alanine in the cytosol. UDP N acetylmuramateL alanyl gamma D glutamyl meso diaminopimelate D alanine ligase, encoded by PP_0547.
- H2O + UDP-N-acetylmuramoyl-L-alanyl-D-gamma-glutamyl-meso-2,6-diaminopimelate-D-alanine => D-Alanine + UDP-N-acetylmuramoyl-L-alanyl-D-gamma-glutamyl-meso-2,6-diaminopimelate in the cytosol. UDP N acetylmuramoyl L alanyl D gamma glutamyl meso 2 6 diaminopimelate D alanine L D carboxypeptidase, encoded by PP_4799. MetaNetX MNXR105116.
- N-Acetyl-D-glucosamine(anhydrous)N-Acetylmuramyl-tetrapeptide + H2O => D-Alanine + N-Acetyl-D-glucosamine(anhydrous)N-Acetylmuramyl-tripeptide in the compartment p. N Acetyl D glucosamine anhydrous N Acetylmuramyl tetrapeptide L D carboxypeptidase periplasmic, no gene assigned.
- N-Acetyl-D-glucosamine(anhydrous)N-Acetylmuramyl-tetrapeptide [compartment p] + H+ [compartment p] => N-Acetyl-D-glucosamine(anhydrous)N-Acetylmuramyl-tetrapeptide [cytosol] + H+ [cytosol]. GlcNAc anhMurNAc tetrapeptide transport in via proton symport periplasm, encoded by PP_1355.
- N-Acetyl-D-glucosamine(anhydrous)N-Acetylmuramyl-tetrapeptide + H2O => L-alanine-D-glutamate-meso-2,6-diaminoheptanedioate-D-alanine + N-Acetyl-D-glucosamine(anhydrous)N-Acetylmuramic acid in the cytosol. N Acetyl D glucosamine anhydrous N Acetylmuramyl tetrapeptide amidase, encoded by PP_0789.
- N-Acetyl-D-glucosamine(anhydrous)N-Acetylmuramyl-tetrapeptide + H2O => D-Alanine + N-Acetyl-D-glucosamine(anhydrous)N-Acetylmuramyl-tripeptide in the cytosol. N Acetyl D glucosamine anhydrous N Acetylmuramyl tetrapeptide L D carboxypeptidase, encoded by PP_4799.
- N-Acetyl-D-glucosamine(anhydrous)N-Acetylmuramyl-tetrapeptide + H2O => N-Acetyl-D-glucosamine + 1,6-anhydrous-N-Acetylmuramyl-tetrapeptide in the cytosol. N Acetyl D glucosamine anhydrous N Acetylmuramyl tetrapeptide beta 1 4 N acetylglucosaminidase, encoded by PP_2145.
- 1,6-anhydrous-N-Acetylmuramyl-tetrapeptide + H2O => L-alanine-D-glutamate-meso-2,6-diaminoheptanedioate-D-alanine + 1,6-anhydrous-N-Acetylmuramate in the cytosol. anhydrous N Acetylmuramyl tetrapeptide amidase, encoded by PP_0789.
- 1,6-anhydrous-N-Acetylmuramyl-tetrapeptide + H2O => D-Alanine + 1,6-anhydrous-N-Acetylmuramyl-tripeptide in the cytosol. anhydrous N Acetylmuramyl tetrapeptide L D carboxypeptidase, encoded by PP_4799.
- H2O + Two disacharide linked murein units, pentapeptide crosslinked tetrapeptide (A2pm->D-ala) (middle of chain) => Two linked disacharide pentapeptide and tetrapeptide murein units (uncrosslinked, middle of chain) in the compartment p. murein D D endopeptidase murein5px4p periplasm, encoded by PP_2098 or PP_3794.
- H2O + Three disacharide linked murein units (tetrapeptide crosslinked tetrapeptide (A2pm->D-ala) & tetrapeptide corsslinked tetrapeptide (A2pm->D-ala)) (middle of chain) => Three disacharide linked murein units (tetrapeptide crosslinked tetrapeptide (A2pm->D-ala), one uncrosslinked tetrapaptide) (middle of chain) in the compartment p. murein D D endopeptidase murein4px4px4p periplasm, encoded by PP_2098 or PP_3794.
- Three disacharide linked murein units (tetrapeptide crosslinked tetrapeptide (A2pm->D-ala), one uncrosslinked tetrapaptide) (middle of chain) => N-Acetyl-D-glucosamine(anhydrous)N-Acetylmuramyl-tetrapeptide + Two disacharide linked murein units, tetrapeptide corsslinked tetrapeptide (A2pm->D-ala) (middle of chain) in the compartment p. murein lytic transglycosylase murein4px4p4p periplasm, encoded by PP_4805 or PP_4971 or PP_2130.
- H2O + Two disacharide linked murein units, tetrapeptide corsslinked tetrapeptide (A2pm->D-ala) (middle of chain) => Two linked disacharide tetrapeptide murein units (uncrosslinked, middle of chain) in the compartment p. murein D D endopeptidase murein4px4p periplasm, encoded by PP_2098 or PP_3794.
- Two linked disacharide tetrapeptide murein units (uncrosslinked, middle of chain) => 2 N-Acetyl-D-glucosamine(anhydrous)N-Acetylmuramyl-tetrapeptide in the compartment p. murein lytic transglycosylase murein4p4p periplasm, encoded by PP_4805 or PP_2130 or PP_4971.
- H2O + Two disacharide linked murein units, tripeptide crosslinked tripeptide (A2pm->A2pm) (middle of chain) => Two linked disacharide tripeptide murein units (uncrosslinked, middle of chain) in the compartment p. murein L D endopeptidase murein3px3p periplasm, no gene assigned.
- Two linked disacharide tripeptide murein units (uncrosslinked, middle of chain) => 2 N-Acetyl-D-glucosamine(anhydrous)N-Acetylmuramyl-tripeptide in the compartment p. murein lytic transglycosylase murein3p3p periplasm, encoded by PP_4805 or PP_4971 or PP_2130.
- H2O + Two disacharide linked murein units, pentapeptide corsslinked tripeptide (A2pm->A2pm) (middle of chain) => Two linked disacharide pentapeptide and tripeptide murein units (uncrosslinked, middle of chain) in the compartment p. murein L D endopeptidase murein5px3p periplasm, no gene assigned.

Genes: PP_4799, PP_0789, PP_4897, PP_2145, PP_1355, PP_0434, PP_0980, PP_2017, PP_2098, PP_3794, PP_4805, PP_2130, PP_4971, PP_0547, PP_4147, PP_4148, PP_4149, PP_4150